Reactions with no subsystem in Escherichia coli TW10828
Subsystem of AGORA2 Escherichia coli TW10828, a genome-scale metabolic model of Escherichia coli TW10828, version 2.01. It holds 36 reactions and 11 genes.

1. ATP synthase (four protons for one ATP), periplasmatic
   ADP [cytosol] + 4 proton [periplasm] + hydrogenphosphate [cytosol] => ATP [cytosol] + Water [cytosol] + 3 proton [cytosol]

2. cytochrome oxidase bd (ubiquinol-8: 2 protons), periplasmatic
   2 proton [cytosol] + 0.5 O2 [cytosol] + Ubiquinol-8 [cytosol] => Water [cytosol] + 2 proton [periplasm] + Ubiquinone-8 [cytosol]

3. formate dehydrogenase (quinone-8: 2 protons), periplasmatic
   Formate [cytosol] + 3 proton [cytosol] + Ubiquinone-8 [cytosol] => Carbon dioxide [cytosol] + 2 proton [periplasm] + Ubiquinol-8 [cytosol]

4. FMNH2-dependent monooxygenase, EC 1.14.14.5
   Reduced FMN + Isethionic acid + O2 => FMN + glycolaldehyde + Water + proton + Sulfite  (cytosol)
   Genes: TW10828_RS0116300

5. FMNH2-dependent monooxygenase (methanesulfonate), EC 1.14.14.34, 1.14.14.5, 1.14.14.
   Reduced FMN + methanesulfonate + O2 => formaldehyde + FMN + Water + proton + Sulfite  (cytosol)
   Genes: TW10828_RS0116300

6. FMNH2-dependent monooxygenase (ethanesulfonate)
   ethanesulfonate + Reduced FMN + O2 => Acetaldehyde + FMN + Water + proton + Sulfite  (cytosol)
   Genes: TW10828_RS0116300

7. FMNH2-dependent monooxygenase (butanesulfonate), EC 1.14.14.5
   butanesulfonate + Reduced FMN + O2 => Butanal + FMN + Water + proton + Sulfite  (cytosol)
   Genes: TW10828_RS0116300

8. FMN-dependent monooxygenase (hexanesulfonate)
   Reduced FMN + hexanesulfonate + O2 => FMN + Water + proton + hexanal + Sulfite  (cytosol)
   Genes: TW10828_RS0116300

9. FMNH2-dependent monooxygenase (sulfoacetate)
   Reduced FMN + O2 + sulfoacetate => FMN + glyoxylate + Water + proton + Sulfite  (cytosol)
   Genes: TW10828_RS0116300

10. frdo, EC 1.18.1.2
   Reduced ferredoxin + Nicotinamide adenine dinucleotide phosphate => Oxidized ferredoxin + proton + Nicotinamide adenine dinucleotide phosphate - reduced  (cytosol)
   Genes: TW10828_RS0121805

11. hydrogen:ferredoxin oxidoreductase, EC 1.12.7.2
   Reduced ferredoxin => Oxidized ferredoxin + Hydrogen  (cytosol)

12. hydrogenase (ubiquinone-8: 2 protons), periplasmatic
   Hydrogen [cytosol] + 2 proton [cytosol] + Ubiquinone-8 [cytosol] => 2 proton [periplasm] + Ubiquinol-8 [cytosol]

13. Hydrogenase (menaquinone8: 2 protons), periplasmatic
   Hydrogen [cytosol] + 2 proton [cytosol] + Menaquinone 8 [cytosol] => 2 proton [periplasm] + Menaquinol 8 [cytosol]

14. Cytochrome oxidase, proton pump (Menaquinol), periplasmatic
   4 proton [cytosol] + Menaquinol 8 [cytosol] + 0.5 O2 [cytosol] => Water [cytosol] + 4 proton [periplasm] + Menaquinone 8 [cytosol]

15. NADH dehydrogenase (menaquinone-8 & 0 protons), EC 1.6.5.3
   proton + Menaquinone 8 + Nicotinamide adenine dinucleotide - reduced => Menaquinol 8 + Nicotinamide adenine dinucleotide  (cytosol)
   Genes: TW10828_RS0117120

16. cytochrome oxidase bd (menaquinol-8: 2 protons), periplasmatic
   2 proton [cytosol] + Menaquinol 8 [cytosol] + 0.5 O2 [cytosol] => Water [cytosol] + 2 proton [periplasm] + Menaquinone 8 [cytosol]

17. bio1
   0.0079397 10-Formyltetrahydrofolate + 0.0079397 2-Demethylmenaquinone 8 + 0.0079397 5-Methyltetrahydrofolate + 0.0079397 acyl carrier protein + 0.0018061 Peptidoglycan polymer (n subunits) + 0.0079397 Adenosylcobalamin + 0.26756 L-alanine + 0.0079397 S-Adenosyl-L-methionine + 0.1934 L-arginine + 0.14833 L-asparagine + 0.14833 L-aspartate + 41.2914 ATP + 0.0079397 calcium(2+) + 0.0079397 Chloride + 0.0085871 cardiolipin (tetraoctadecanoyl, n-C18:0) + 0.0085871 cardiolipin (14-methyl-hexadecanoyl, anteiso-C17) + 0.0085871 cardiolipin (15-methyl-hexadecanoyl, iso-C17) + 0.0079397 Coenzyme A + 0.0079397 Co2+ + 0.025039 core oligosaccharide lipid A + 0.026124 CTP + 0.0079397 Cu2+ + 0.056954 L-cysteine + 0.013275 dATP + 0.013598 dCTP + 0.013598 dGTP + DNA replication + 0.013275 dTTP + 0.0079397 Flavin adenine dinucleotide oxidized + 0.0079397 Fe2+ + 0.0079397 Fe3+ + 0.261 L-glutamine + 0.261 L-glutamate + 0.40933 Glycine + 0.0079397 Reduced glutathione + 0.042403 GTP + 41.257 proton + 0.081948 L-histidine + 0.27043 L-isoleucine + 0.0079397 potassium + 0.02504 KDO(2)-lipid IV(A) with laurate + 0.34746 L-leucine + 0.3237 L-lysine + 0.1135 L-methionine + 0.0079397 magnesium + 0.0079397 Mn2+ + 0.0079397 Menaquinone 8 + 0.0079397 Nicotinamide adenine dinucleotide + 0.0079397 Nicotinamide adenine dinucleotide phosphate + 0.0085871 phosphatidylethanolamine (dioctadecanoyl, n-C18:0) + 0.0085871 Phosphatidylethanolamine (14-methyl-hexadecanoyl, anteiso-C17) + 0.0085871 Phosphatidylethanolamine (15-methyl-hexadecanoyl, iso-C17) + 0.0085871 Phosphatidylglycerol (dioctadecanoyl, n-C18:0) + 0.0085871 Phosphatidylglycerol (14-methyl-hexadecanoyl, anteiso-C17) + 0.0085871 Phosphatidylglycerol (15-methyl-hexadecanoyl, iso-C17) + 0.17619 L-phenylalanine + 0.0079397 Protoheme + 0.16103 L-proline + Protein biosynthesis + 0.0079397 Putrescine + 0.0079397 Pyridoxal 5-phosphate + 0.0079397 Ubiquinone-8 + 0.0079397 Riboflavin + RNA transcription + 0.21675 L-serine + 0.0079397 Siroheme + 0.0079397 sulfate + 0.0079397 Spermidine + 0.0079397 5,6,7,8-Tetrahydrofolate + 0.0079397 Thiamine diphosphate + 0.18684 L-threonine + 0.054496 L-tryptophan + 0.11104 L-tyrosine + 0.0018061 Undecaprenyl diphosphate + 0.028225 UTP + 0.30772 L-valine + 0.0079397 Zinc => 0.0072242 Peptidoglycan polymer (n-1 subunits) + 41.257 ADP + 0.0079397 apoprotein + Produced biomass + 0.0079397 Cobinamide + 0.0079397 5,6-Dimethylbenzimidazole + 45.354 Water + 41.2491 hydrogenphosphate + 0.18489 Diphosphate  (cytosol)

18. Dimethyl sulfoxide reductase (Menaquinol 8), EC 1.8.5.3
   Dimethyl sulfoxide + Menaquinol 8 => Dimethyl sulfide + Water + Menaquinone 8  (cytosol)
   Genes: TW10828_RS0105370 and TW10828_RS0105375 and TW10828_RS0105365

19. Dimethyl sulfoxide reductase (Menaquinol), periplasmatic
   Dimethyl sulfoxide [periplasm] + Menaquinol 8 [cytosol] => Dimethyl sulfide [periplasm] + Water [periplasm] + Menaquinone 8 [cytosol]

20. Ammonia-forming cytochrome c nitrite reductase, periplasmic (Menaquinol), periplasmatic
   2 proton [periplasm] + 3 Menaquinol 8 [cytosol] + Nitrite [periplasm] => 2 Water [periplasm] + 3 Menaquinone 8 [cytosol] + Ammonium [periplasm]

21. Nitrate reductase (Menaquinol-8), periplasmatic
   2 proton [cytosol] + Menaquinol 8 [cytosol] + Nitrate [cytosol] => Water [cytosol] + 2 proton [periplasm] + Menaquinone 8 [cytosol] + Nitrite [cytosol]

22. Cytochrome c nitrite reductase, EC 1.7.2.2
   6 Ferricytochrome c + 2 Water + Ammonium <=> 6 Ferrocytochrome C + 8 proton + Nitrite  (cytosol)
   Genes: TW10828_RS0108945

23. Respiratory nitrate reductase, periplasmic (Menaquinol), periplasmatic
   Menaquinol 8 [cytosol] + Nitrate [periplasm] => Water [periplasm] + Menaquinone 8 [cytosol] + Nitrite [periplasm]

24. Ammonia-forming cytochrome c nitrite reductase, periplasmic (Ubiquinol), periplasmatic
   2 proton [periplasm] + Nitrite [periplasm] + 3 Ubiquinol-8 [cytosol] => 2 Water [periplasm] + Ammonium [periplasm] + 3 Ubiquinone-8 [cytosol]

25. Trimethylamine N-oxide reductase (menaquinol 8), EC 1.6.6.9
   proton + Menaquinol 8 + Trimethylamine N-oxide => Water + Menaquinone 8 + trimethylamine  (cytosol)
   Genes: TW10828_RS0105365 and TW10828_RS0105375 and TW10828_RS0105370

26. Trimethylamine N-oxide reductase menaquinol 8 (extracellular) irreversible, periplasmatic
   proton [periplasm] + Menaquinol 8 [cytosol] + Trimethylamine N-oxide [periplasm] => Water [periplasm] + Menaquinone 8 [cytosol] + trimethylamine [periplasm]

27. Trimethylamine N-oxide reductase demethylmenaquinol 8 (extracellular), periplasmatic
   2-Demethylmenaquinol 8 [cytosol] + proton [periplasm] + Trimethylamine N-oxide [periplasm] <=> 2-Demethylmenaquinone 8 [cytosol] + Water [periplasm] + trimethylamine [periplasm]

28. Hydrogenase (Demethylmenaquinone-8: 2 protons), EC 1.12.99.6
   2-Demethylmenaquinone 8 + Hydrogen => 2-Demethylmenaquinol 8  (cytosol)
   Genes: (TW10828_RS0116490 or TW10828_RS0106385) and (TW10828_RS0106370 or TW10828_RS0116485)

29. Dimethyl sulfoxide reductase (Demethylmenaquinol 8), EC 1.8.5.3
   2-Demethylmenaquinol 8 + Dimethyl sulfoxide => 2-Demethylmenaquinone 8 + Dimethyl sulfide + Water  (cytosol)
   Genes: TW10828_RS0105370 and TW10828_RS0105375 and TW10828_RS0105365

30. NADH dehydrogenase (demethylmenaquinone-8 & 0 protons), EC 1.6.5.3
   2-Demethylmenaquinone 8 + proton + Nicotinamide adenine dinucleotide - reduced => 2-Demethylmenaquinol 8 + Nicotinamide adenine dinucleotide  (cytosol)
   Genes: TW10828_RS0117120

31. Dimethyl sulfoxide reductase (2-demethylmenaquinone), periplasmatic
   2-Demethylmenaquinol 8 [cytosol] + Dimethyl sulfoxide [periplasm] => 2-Demethylmenaquinone 8 [cytosol] + Dimethyl sulfide [periplasm] + Water [periplasm]

32. Trimethylamine N-oxide reductase (demethylmenaquinol 8), EC 1.6.6.9
   2-Demethylmenaquinol 8 + proton + Trimethylamine N-oxide => 2-Demethylmenaquinone 8 + Water + trimethylamine  (cytosol)
   Genes: TW10828_RS0105370 and TW10828_RS0105375 and TW10828_RS0105365

33. NADH dehydrogenase (ubiquinone-8 ), EC 1.6.5.3
   proton + Nicotinamide adenine dinucleotide - reduced + Ubiquinone-8 => Nicotinamide adenine dinucleotide + Ubiquinol-8  (cytosol)
   Genes: TW10828_RS0117120

34. NADH dehydrogenase (ubiquinone-8 & 3.5 protons), periplasmatic
   4.5 proton [cytosol] + Nicotinamide adenine dinucleotide - reduced [cytosol] + Ubiquinone-8 [cytosol] => 3.5 proton [periplasm] + Nicotinamide adenine dinucleotide [cytosol] + Ubiquinol-8 [cytosol]

35. Nitrate reductase (Ubiquinol-8), periplasmatic
   2 proton [cytosol] + Nitrate [cytosol] + Ubiquinol-8 [cytosol] => Water [cytosol] + 2 proton [periplasm] + Nitrite [cytosol] + Ubiquinone-8 [cytosol]

36. Respiratory nitrate reductase, periplasmic (Ubiquinol), periplasmatic
   Nitrate [periplasm] + Ubiquinol-8 [cytosol] => Water [periplasm] + Nitrite [periplasm] + Ubiquinone-8 [cytosol]